Pathway: Lipopolysaccharide biosynthesis - Campylobacter lari NCTC 11845
KEGG pathway cln00540
Organism: Campylobacter lari NCTC 11845 (Prokaryotes > Bacteria > Campylobacterota > Campylobacter)
Derived from the reference map by orthology, which does not show that the pathway is active here.
Class: Metabolism > Glycan biosynthesis and metabolism

Lipopolysaccharide (LPS) is the major component of the outer membrane of Gram-negative bacteria consisting of three domains: a hydrophobic anchor called lipid A, a non-repeating core oligosaccharide (OS) and a repetitive glycan polymer called O-antigen or O-polysaccharide (O-PS). The enzymes for the biosynthesis of lipid A are well conserved among Gram-negative bacterial species. The core OS connecting lipid A with O-antigen is divided into inner and outer parts. Five core types, K-12 and R1-R4, are identified in Escherichia coli, with the common inner part composed of Kdo (ketodeoxyoctulosonic acid) and Hep (heptose) residues and the outer part made of various sugar residues. O-antigen is the most variable part used for serotyping of pathogenic Escherichia coli, where about 170 types are known. All three domains are involved in toxicity, pathogenicity, antimicrobial resistance and other activities.

## KDO2-lipid A biosynthesis, Raetz pathway, LpxL-LpxM type (module M00060, partly present)
1. UDP-N-acetyl-alpha-D-glucosamine => UDP-3-O-(3-hydroxytetradecanoyl)-N-acetylglucosamine. (3R)-3-Hydroxytetradecanoyl-[acyl-carrier protein] + UDP-N-acetyl-alpha-D-glucosamine <=> Acyl-carrier protein + UDP-3-O-(3-hydroxytetradecanoyl)-N-acetylglucosamine (R04567, EC 2.3.1.129). Catalysed by UDP-N-acetylglucosamine acyltransferase: lpxA (UPTC3659_1613).
2. UDP-3-O-(3-hydroxytetradecanoyl)-N-acetylglucosamine => UDP-3-O-(3-hydroxytetradecanoyl)-D-glucosamine. UDP-3-O-(3-hydroxytetradecanoyl)-N-acetylglucosamine + H2O <=> UDP-3-O-(3-hydroxytetradecanoyl)-D-glucosamine + Acetate (R04587, EC 3.5.1.108). Catalysed by UDP-3-O-[3-hydroxymyristoyl] N-acetylglucosamine deacetylase: lpxC (UPTC3659_0235).
3. UDP-3-O-(3-hydroxytetradecanoyl)-D-glucosamine => UDP-2,3-bis(3-hydroxytetradecanoyl)glucosamine. UDP-3-O-(3-hydroxytetradecanoyl)-D-glucosamine + (3R)-3-Hydroxytetradecanoyl-[acyl-carrier protein] <=> UDP-2,3-bis(3-hydroxytetradecanoyl)glucosamine + Acyl-carrier protein (R04550, EC 2.3.1.191). Catalysed by UDP-3-O-[3-hydroxymyristoyl] glucosamine N-acyltransferase: lpxD (UPTC3659_0928).
4. UDP-2,3-bis(3-hydroxytetradecanoyl)glucosamine => Lipid X. UDP-2,3-bis(3-hydroxytetradecanoyl)glucosamine + H2O <=> UMP + Lipid X (R04549, EC 3.6.1.54). Catalysed by UDP-2,3-diacylglucosamine hydrolase: lpxH (UPTC3659_1582).
5. UDP-2,3-bis(3-hydroxytetradecanoyl)glucosamine + Lipid X => Lipid A disaccharide. UDP-2,3-bis(3-hydroxytetradecanoyl)glucosamine + Lipid X <=> UDP + Lipid A disaccharide (R04606, EC 2.4.1.182). Catalysed by lipid-A-disaccharide synthase: lpxB (UPTC3659_1584).
6. Lipid A disaccharide => 2,3,2'3'-Tetrakis(3-hydroxytetradecanoyl)-D-glucosaminyl-1,6-beta-D-glucosamine 1,4'-bisphosphate. ATP + Lipid A disaccharide <=> ADP + 2,3,2'3'-Tetrakis(3-hydroxytetradecanoyl)-D-glucosaminyl-1,6-beta-D-glucosamine 1,4'-bisphosphate (R04657, EC 2.7.1.130). Catalysed by tetraacyldisaccharide 4'-kinase: lpxK (UPTC3659_1108).
7. 2,3,2'3'-Tetrakis(3-hydroxytetradecanoyl)-D-glucosaminyl-1,6-beta-D-glucosamine 1,4'-bisphosphate => 3-Deoxy-D-manno-octulosonyl-lipid IV(A). 2,3,2'3'-Tetrakis(3-hydroxytetradecanoyl)-D-glucosaminyl-1,6-beta-D-glucosamine 1,4'-bisphosphate + CMP-3-deoxy-D-manno-octulosonate <=> 3-Deoxy-D-manno-octulosonyl-lipid IV(A) + CMP (R04658, EC 2.4.99.12). Catalysed by 3-deoxy-D-manno-octulosonic-acid transferase: kdtA (UPTC3659_1210).
8. 3-Deoxy-D-manno-octulosonyl-lipid IV(A) => KDO2-lipid IVA. 3-Deoxy-D-manno-octulosonyl-lipid IV(A) + CMP-3-deoxy-D-manno-octulosonate <=> KDO2-lipid IVA + CMP (R05074, EC 2.4.99.13). Catalysed by 3-deoxy-D-manno-octulosonic-acid transferase: kdtA.
9. KDO2-lipid IVA => Lauroyl-KDO2-lipid IV(A). Dodecanoyl-[acyl-carrier protein] + KDO2-lipid IVA <=> Lauroyl-KDO2-lipid IV(A) + Acyl-carrier protein (R05146, EC 2.3.1.241). Catalysed by Kdo2-lipid IVA lauroyltransferase/acyltransferase: waaM (UPTC3659_1466).
10. Lauroyl-KDO2-lipid IV(A) => KDO2-lipid A. Reaction R05075. No gene is listed for this step.

## Further reactions
- 1-Dephospho-KDO2-lipid A => 1-PEtN-KDO2-lipid A. Phosphatidylethanolamine + 1-Dephospho-KDO2-lipid A <=> Diacylglycerol + 1-PEtN-KDO2-lipid A (R12202, EC 2.7.8.43). Catalysed by lipid A ethanolaminephosphotransferase: eptC (UPTC3659_0061).
- KDO2-lipid A => KDO2-lipid A 1-(2-aminoethyl diphosphate). Phosphatidylethanolamine + KDO2-lipid A <=> Diacylglycerol + KDO2-lipid A 1-(2-aminoethyl diphosphate) (R11555, EC 2.7.8.43). Catalysed by lipid A ethanolaminephosphotransferase: eptC.
- KDO2-lipid A 1-(2-aminoethyl diphosphate) => KDO2-lipid A 1,4'-bis(2-aminoethyl diphosphate). Phosphatidylethanolamine + KDO2-lipid A 1-(2-aminoethyl diphosphate) <=> Diacylglycerol + KDO2-lipid A 1,4'-bis(2-aminoethyl diphosphate) (R11557, EC 2.7.8.43). Catalysed by lipid A ethanolaminephosphotransferase: eptC.
- Octadecanoyl-[acyl-carrier protein] + H. pylori KDO2-lipid IVA <=> Stearoyl-KDO2-lipid IVA + Acyl-carrier protein (R12193, EC 2.3.1.-). Catalysed by Kdo2-lipid IVA lauroyltransferase/acyltransferase: waaM.
- 3-Deoxy-D-manno-octulosonyl-lipid IV(A) + CMP-3-deoxy-D-manno-octulosonate <=> Di[3-deoxy-D-manno-octulosonyl]-lipid IV(A) + CMP (R06285, EC 2.4.99.13). Catalysed by 3-deoxy-D-manno-octulosonic-acid transferase: kdtA.

## Other genes on the map
- waaC (UPTC3659_1467): heptosyltransferase I [K02841; EC 2.4.99.23]
- waaF (UPTC3659_1455): heptosyltransferase II [K02843; EC 2.4.99.24]
- opgE (UPTC3659_1458): phosphoethanolamine transferase [K19353; EC 2.7.8.-]
